One subsystem of Lactobacillus paralimentarius strain KACC 16343 (Tjmoutinho/Lactobacillus), a genome-scale metabolic model of Companilactobacillus paralimentarius: 3 reactions and 6 genes.
The model file names no subsystems; reactions are grouped by the subsystem or pathway that their identifiers have in BiGG, VMH, KEGG or MetaCyc, so a group may be only a fragment of its pathway.

1. 4-hydroxy-5-phenyltetrahydro-1,3-oxazin-2-one:NAD+ oxidoreductase, EC 1.1.1.1
   NAD + 4-Hydroxy-5-phenyltetrahydro-1,3-oxazin-2-one <-> NADH + H+ + 5-Phenyl-1,3-oxazinane-2,4-dione  (cytosol)
   Genes: 83526_._4_._peg_._1720 or 83526_._4_._peg_._1787 or 83526_._4_._peg_._2252 or 83526_._4_._peg_._2608 or 83526_._4_._peg_._304 or 83526_._4_._peg_._411

2. alcophosphamide:NAD+ oxidoreductase, EC 1.1.1.1
   NADH + H+ + Aldophosphamide <-> NAD + Alcophosphamide  (cytosol)
   Genes: 83526_._4_._peg_._1720 or 83526_._4_._peg_._1787 or 83526_._4_._peg_._2252 or 83526_._4_._peg_._2608 or 83526_._4_._peg_._304 or 83526_._4_._peg_._411

3. 2-phenyl-1,3-propanediol monocarbamate:NAD+ oxidoreductase, EC 1.1.1.1
   NAD + 2-Phenyl-1,3-propanediol monocarbamate <-> NADH + H+ + 3-Carbamoyl-2-phenylpropionaldehyde  (cytosol)
   Genes: 83526_._4_._peg_._1720 or 83526_._4_._peg_._1787 or 83526_._4_._peg_._2252 or 83526_._4_._peg_._2608 or 83526_._4_._peg_._304 or 83526_._4_._peg_._411

Genes: 83526_._4_._peg_._1720, 83526_._4_._peg_._1787, 83526_._4_._peg_._2252, 83526_._4_._peg_._2608, 83526_._4_._peg_._304, 83526_._4_._peg_._411

Subsystem: Drug metabolism - cytochrome P450